One subsystem of E. coli iJR904 (bioasp/meneco-pp), a genome-scale metabolic model of an organism or community that the file does not name: 32 reactions.
The model file names no subsystems; reactions are grouped by the subsystem or pathway that their identifiers have in BiGG, VMH, KEGG or MetaCyc, so a group may be only a fragment of its pathway.

1. 1,4-alpha-D-glucan transport via diffusion (extracellular to periplasm) irreversible, EC 2.4.1.161
   1,4-alpha-D-glucan [extraorganism] → 1,4-alpha-D-glucan [periplasm]

2. Adenosine transport via diffusion (extracellular to periplasm)
   Adenosine [extraorganism] ⇌ Adenosine [periplasm]

3. Adenosylcobalimin transport via ton system (extermal)
   Adenosylcobalamin [extraorganism] + H+ [periplasm] → H+ [cytosol] + Adenosylcobalamin [periplasm]

4. Aerobactin secretion (to extracellular)
   Aerobactin minus Fe3 [periplasm] + H+ [periplasm] → H+ [cytosol] + Aerobactin minus Fe3 [extraorganism]

5. Aerobactin transport via ton system (extracellular)
   arbtn-fe3 [extraorganism] + H+ [periplasm] → H+ [cytosol] + arbtn-fe3 [periplasm]

6. Chloramphenicol transport via TolC system
   Chloramphenicol [periplasm] + H+ [periplasm] → Chloramphenicol [extraorganism] + H+ [cytosol]

7. Coprogen transport via ton system (extracellular)
   Coprogen [extraorganism] + H+ [periplasm] → H+ [cytosol] + Coprogen [periplasm]

8. Copper transport out via proton antiport
   Cu+ [cytosol] + H+ [extraorganism] → H+ [cytosol] + Cu+ [extraorganism]

9. Deoxycytidine transport via diffusion (extracellular to periplasm)
   Deoxycytidine [extraorganism] ⇌ Deoxycytidine [periplasm]

10. Fatty acid (dodecanoate) transport via facilitated irreversible diffusion (extracellular to periplasm)
   Dodecanoate (n-C12:0) [extraorganism] → Dodecanoate (n-C12:0) [periplasm]

11. Doxorubicin transport via TolC system
   Doxorubicin [periplasm] + H+ [periplasm] → H+ [cytosol] + Doxorubicin [extraorganism]

12. Deoxyuridine transport via diffusion (extracellular to periplasm)
   Deoxyuridine [extraorganism] ⇌ Deoxyuridine [periplasm]

13. Ferric-dicitrate transport via ton system (extracellular)
   Fe(III)dicitrate [extraorganism] + H+ [periplasm] → Fe(III)dicitrate [periplasm] + H+ [cytosol]

14. Ferric 2,3-dihydroxybenzoylserine transport via ton system (extracellular)
   Ferric 2,3-dihydroxybenzoylserine [extraorganism] + H+ [periplasm] → H+ [cytosol] + Ferric 2,3-dihydroxybenzoylserine [periplasm]

15. Fe(III)hydroxamine transport via ton system (extracellular)
   Fe(III)hydroxamate [extraorganism] + H+ [periplasm] → H+ [cytosol] + Fe(III)hydroxamate [periplasm]

16. Ferrichrome transport via ton system (extracellular)
   Ferrichrome [extraorganism] + H+ [periplasm] → H+ [cytosol] + Ferrichrome [periplasm]

17. Ferroxamine transport via ton system (extracellular)
   Generic ferrioxamine-Fe-III [extraorganism] + H+ [periplasm] → Generic ferrioxamine-Fe-III [periplasm] + H+ [cytosol]

18. Guanine transport via diffusion (extracellular to periplasm)
   Guanine [extraorganism] ⇌ Guanine [periplasm]

19. Hexadecanoate transport via facilitated irreversible diffusion (extracellular to periplasm)
   Hexadecanoate (n-C16:0) [extraorganism] → Hexadecanoate (n-C16:0) [periplasm]

20. Hexadecenoate transport via facilitated irreversible diffusion (extracellular to periplasm)
   Hexadecenoate (n-C16:1) [extraorganism] → Hexadecenoate (n-C16:1) [periplasm]

21. Maltohexaose transport via diffusion (extracellular to periplasm) irreversible
   Maltohexaose [extraorganism] → Maltohexaose [periplasm]

22. MaltoseMaltotriose transport via diffusion (extracellular to periplasm) irreversible
   Maltose C12H22O11 [extraorganism] → Maltose C12H22O11 [periplasm]

23. Minocycline transport via TolC system
   H+ [periplasm] + Minocycline [periplasm] → H+ [cytosol] + Minocycline [extraorganism]

24. Myo-inositol phosphate transport via diffusion (extracellular to periplasm)
   Myo-Inositol hexakisphosphate [extraorganism] → Myo-Inositol hexakisphosphate [periplasm]

25. Octadecenoate (n-C18:1) transport via facilitated irreversible diffusion (extracellular to periplasm)
   Octadecenoate (n-C18:1) [extraorganism] → Octadecenoate (n-C18:1) [periplasm]

26. Protoheme transport irreversible out via diffusion (periplasm to extracellular)
   Protoheme C34H30FeN4O4 [periplasm] → Protoheme C34H30FeN4O4 [extraorganism]

27. Tetradecanoate transport via facilitated irreversible diffusion (extracellular to periplasm)
   Tetradecanoate (n-C14:0) [extraorganism] → Tetradecanoate (n-C14:0) [periplasm]

28. Uridine transport via diffusion (extracellular to periplasm)
   Uridine [extraorganism] ⇌ Uridine [periplasm]

29. Novobiocin transport via diffusion (extracellular to periplasm)
   Novobiocin [extraorganism] ⇌ Novobiocin [periplasm]

30. Novobiocin transport via TolC system
   H+ [periplasm] + Novobiocin [periplasm] → H+ [cytosol] + Novobiocin [extraorganism]

31. Rifampin transport via diffusion (extracellular to periplasm)
   Rifampin [extraorganism] ⇌ Rifampin [periplasm]

32. Rifampin transport via TolC system
   H+ [periplasm] + Rifampin [periplasm] → H+ [cytosol] + Rifampin [extraorganism]

Subsystem: Transport, Outer Membrane